Cardiolipin Biosynthesis CL(10:0/12:0/i-13:0/21:0) (SMP0176794, PW178486)

Organism: Homo sapiens
Category: Metabolic

Description:
Cardiolipin (CL) is an important component of the inner mitochondrial membrane where it constitutes about 20% of the total lipid composition. It is essential for the optimal function of numerous enzymes that are involved in mitochondrial energy metabolism (Wikipedia). Cardiolipin biosynthesis occurs mainly in the mitochondria, but there also exists an alternative synthesis route for CDP-diacylglycerol that takes place in the endoplasmic reticulum. This second route may supplement this pathway. All membrane-localized enzymes are coloured dark green in the image. First, dihydroxyacetone phosphate (or glycerone phosphate) from glycolysis is used by the cytosolic enzyme glycerol-3-phosphate dehydrogenase [NAD(+)] to synthesize sn-glycerol 3-phosphate. Second, the mitochondrial outer membrane enzyme glycerol-3-phosphate acyltransferase esterifies an acyl-group to the sn-1 position of sn-glycerol 3-phosphate to form 1-acyl-sn-glycerol 3-phosphate (lysophosphatidic acid or LPA). Third, the enzyme 1-acyl-sn-glycerol-3-phosphate acyltransferase converts LPA into phosphatidic acid (PA or 1,2-diacyl-sn-glycerol 3-phosphate) by esterifying an acyl-group to the sn-2 position of the glycerol backbone. PA is then transferred to the inner mitochondrial membrane to continue cardiolipin synthesis. Fourth, magnesium-dependent phosphatidate cytidylyltransferase catalyzes the conversion of PA into CDP-diacylglycerol. Fifth, CDP-diacylglycerol--glycerol-3-phosphate 3-phosphatidyltransferase synthesizes phosphatidylglycerophosphate (PGP). Sixth, phosphatidylglycerophosphatase and protein-tyrosine phosphatase dephosphorylates PGP to form phosphatidylglycerol (PG). Last, cardiolipin synthase catalyzes the synthesis of cardiolipin by transferring a phosphatidyl group from a second CDP-diacylglycerol to PG. It requires a divalent metal cation cofactor.

Proteins:
Glycerol-3-phosphate dehydrogenase [NAD(+)], cytoplasmic (GPD1, P21695); 1-Acyl-sn-glycerol-3-phosphate acyltransferase epsilon (AGPAT5, Q9NUQ2); Phosphatidate cytidylyltransferase 2 (CDS2, O95674); CDP-diacylglycerol--glycerol-3-phosphate 3-phosphatidyltransferase, mitochondrial (PGS1, Q32NB8); Phosphatidylglycerophosphatase and protein-tyrosine phosphatase 1 (PTPMT1, Q8WUK0); Cardiolipin synthase (CRLS1, Q9UJA2); Glycerol-3-phosphate acyltransferase

Genes in the diagram:
GPAM

Metabolites:
CDP-DG(10:0/12:0); Coenzyme A; Cytidine monophosphate; Cytidine triphosphate; Decanoyl-CoA; Dihydroxyacetone phosphate; Glycerol 3-phosphate; Hydrogen Ion; Lauroyl-CoA; LysoPA(10:0/0:0); NAD; NADH; PA(10:0/12:0); PG(16:0/16:0); PGP(10:0/12:0); Phosphate; Pyrophosphate; Water

Reactions among these elements:
1. Dihydroxyacetone phosphate + NADH => Glycerol 3-phosphate + NAD; enzyme: Glycerol-3-phosphate dehydrogenase [NAD(+)], cytoplasmic (GPD1)
2. Decanoyl-CoA + Glycerol 3-phosphate => Coenzyme A + LysoPA(10:0/0:0); enzyme: Glycerol-3-phosphate acyltransferase (GPAM), glycerol-3-phosphate acyltransferase
3. LysoPA(10:0/0:0) + Lauroyl-CoA => Coenzyme A + PA(10:0/12:0); enzyme: 1-Acyl-sn-glycerol-3-phosphate acyltransferase epsilon

References:
PMID 16678169, PMID 21173190, PMID 22409430, PMID 16460752, PMID 24549054, PMID 7772607, PMID 14702039, PMID 17974005